FNEF8-bin_25_2 (celawson87/reverseEcology): Phenylalanine, tyrosine and tryptophan biosynthesis
Organism: an organism or community that the file does not name
18 reactions and 19 genes.
The model file names no subsystems; reactions are grouped by the subsystem or pathway that their identifiers have in BiGG, VMH, KEGG or MetaCyc, so a group may be only a fragment of its pathway.

1. ATP:shikimate 3-phosphotransferase, EC 2.7.1.71
   ATP + Shikimate <-> ADP + H+ + 3-phosphoshikimate  (cytosol)
   Genes: FNEF8-bin_25_2_._CDS_._8556

2. Phosphoenolpyruvate 3 phosphoshikimate 5 O 1 carboxyvinyl transferase, EC 2.5.1.19
   Phosphoenolpyruvate + 3-phosphoshikimate <-> Phosphate + 5-O--1-Carboxyvinyl-3-phosphoshikimate  (cytosol)
   Genes: FNEF8-bin_25_2_._CDS_._10004

3. 5 O 1 Carboxyvinyl 3 phosphoshikimate phosphate lyase chorismate forming, EC 4.2.3.5
   5-O--1-Carboxyvinyl-3-phosphoshikimate -> Phosphate + Chorismate  (cytosol)
   Genes: FNEF8-bin_25_2_._CDS_._8981

4. Chorismate pyruvate-lyase (amino-accepting), EC 4.1.3.27
   L-Glutamine + Chorismate -> Pyruvate + L-Glutamate + H+ + Anthranilate  (cytosol)
   Genes: FNEF8-bin_25_2_._CDS_._5444 and FNEF8-bin_25_2_._CDS_._5443

5. N 5 Phospho D ribosylanthranilate pyrophosphate phosphoribosyl transferase, EC 2.4.2.18
   Anthranilate + PRPP -> PPi + H+ + N-5-phosphoribosyl-anthranilate  (cytosol)
   Genes: FNEF8-bin_25_2_._CDS_._5445

6. N-(5-Phospho-beta-D-ribosyl)anthranilate ketol-isomerase, EC 5.3.1.24
   N-5-phosphoribosyl-anthranilate <-> 1-(2-carboxyphenylamino)-1-deoxyribulose 5-phosphate  (cytosol)
   Genes: FNEF8-bin_25_2_._CDS_._5447

7. 1 2 Carboxyphenylamino 1 deoxy D ribulose 5 phosphate carboxy lyasecyclizing, EC 4.1.1.48
   H+ + 1-(2-carboxyphenylamino)-1-deoxyribulose 5-phosphate -> H2O + CO2 + Indoleglycerol phosphate  (cytosol)
   Genes: FNEF8-bin_25_2_._CDS_._5446

8. 1S 2R 1 C indol 3 ylglycerol 3 phosphate D glyceraldehyde 3 phosphate lyase, EC 4.1.2.8, 4.2.1.20
   Indoleglycerol phosphate <-> Glyceraldehyde3-phosphate + indol  (cytosol)
   Genes: (FNEF8-bin_25_2_._CDS_._5449 and FNEF8-bin_25_2_._CDS_._5448) or FNEF8-bin_25_2_._CDS_._9186

9. L serine hydro lyase adding indole L tryptophan forming, EC 4.2.1.122, 4.2.1.20
   L-Serine + indol -> H2O + L-Tryptophan  (cytosol)
   Genes: (FNEF8-bin_25_2_._CDS_._5448 and FNEF8-bin_25_2_._CDS_._5449) or FNEF8-bin_25_2_._CDS_._9186

10. chorismate pyruvate lyase amino accepting anthranilate forming, EC 4.1.3.27
   NH3 + Chorismate -> H2O + Pyruvate + H+ + Anthranilate  (cytosol)
   Genes: FNEF8-bin_25_2_._CDS_._5443 and FNEF8-bin_25_2_._CDS_._5444

11. Shikimate NADP 3 oxidoreductase, EC 1.1.1.25, 1.1.1.282
   NADP + Shikimate <-> NADPH + H+ + 3-Dehydroshikimate  (cytosol)
   Genes: FNEF8-bin_25_2_._CDS_._10079

12. L arogenate 2 oxoglutarate aminotransferase, EC 2.6.1.57, 2.6.1.78
   Oxaloacetate + Pretyrosine <-> L-Aspartate + Prephenate  (cytosol)
   Genes: FNEF8-bin_25_2_._CDS_._9074

13. Prephenate:NAD+ oxidoreductase(decarboxylating), EC 1.3.1.12
   NAD + Prephenate -> NADH + CO2 + p-hydroxyphenylpyruvate  (cytosol)
   Genes: FNEF8-bin_25_2_._CDS_._9073

14. Prephenate:NADP+ oxidoreductase(decarboxylating), EC 1.3.1.13
   NADP + Prephenate -> NADPH + CO2 + p-hydroxyphenylpyruvate  (cytosol)
   Genes: FNEF8-bin_25_2_._CDS_._9073

15. prephenate hydro lyase decarboxylating phenylpyruvate forming, EC 4.2.1.51, 4.2.1.91
   H+ + Prephenate -> H2O + CO2 + Phenylpyruvate  (cytosol)
   Genes: FNEF8-bin_25_2_._CDS_._9075

16. Phosphoenolpyruvate D erythrose 4 phosphate C 1 carboxyvinyltransferase phosphate hydrolysing 2 carboxy 2 oxoethyl forming, EC 2.5.1.54, 4.1.2.15
   H2O + Phosphoenolpyruvate + D-Erythrose4-phosphate -> Phosphate + DAHP  (cytosol)
   Genes: FNEF8-bin_25_2_._CDS_._9072 or FNEF8-bin_25_2_._CDS_._5450

17. 2 Dehydro 3 deoxy D arabino heptonate 7 phosphate phosphate lyase cyclyzing, EC 4.2.3.4
   DAHP -> Phosphate + 5-Dehydroquinate  (cytosol)
   Genes: FNEF8-bin_25_2_._CDS_._10006

18. 3-Dehydroquinate hydro-lyase, EC 4.2.1.10
   5-Dehydroquinate -> H2O + 3-Dehydroshikimate  (cytosol)
   Genes: FNEF8-bin_25_2_._CDS_._6988

Genes: FNEF8-bin_25_2_._CDS_._5449, FNEF8-bin_25_2_._CDS_._5448, FNEF8-bin_25_2_._CDS_._9186, FNEF8-bin_25_2_._CDS_._8556, FNEF8-bin_25_2_._CDS_._9073, FNEF8-bin_25_2_._CDS_._10006, FNEF8-bin_25_2_._CDS_._5444, FNEF8-bin_25_2_._CDS_._5443, FNEF8-bin_25_2_._CDS_._10079, FNEF8-bin_25_2_._CDS_._9075, FNEF8-bin_25_2_._CDS_._8981, FNEF8-bin_25_2_._CDS_._9074, FNEF8-bin_25_2_._CDS_._5447, FNEF8-bin_25_2_._CDS_._5445, FNEF8-bin_25_2_._CDS_._10004, FNEF8-bin_25_2_._CDS_._6988, FNEF8-bin_25_2_._CDS_._9072, FNEF8-bin_25_2_._CDS_._5450, FNEF8-bin_25_2_._CDS_._5446